# De Novo Triacylglycerol Biosynthesis TG(22:0/i-12:0/13:0) (PW163111)

Organism: Bos taurus
Category: Metabolic
Propagated by homology from PW037383

## Summary
A triglyceride (TG, triacylglycerol, TAG, or triacylglyceride) is an ester derived from glycerol and three fatty acids. Triglycerides are the main constituents of body fat in humans and other animals, as well as vegetable fat. They are also present in the blood to enable the bidirectional transference of adipose fat and blood glucose from the liver, and are a major component of human skin oils. (Wikipedia) De novo biosynthesis of triglycerides is also known as the phosphatidic acid pathway, and it is mainly associated with the liver and adipose tissue. All membrane-localized enzymes are coloured dark green in the image. First, dihydroxyacetone phosphate (or glycerone phosphate) from glycolysis is used by the cytosolic enzyme glycerol-3-phosphate dehydrogenase [NAD(+)] to synthesize sn-glycerol 3-phosphate. Second, the mitochondrial outer membrane enzyme glycerol-3-phosphate acyltransferase esterifies an acyl-group to the sn-1 position of sn-glycerol 3-phosphate to form 1-acyl-sn-glycerol 3-phosphate (lysophosphatidic acid or LPA). The next three steps are localized to the endoplasmic reticulum membrane. The enzyme 1-acyl-sn-glycerol-3-phosphate acyltransferase converts LPA into phosphatidic acid (1,2-diacyl-sn-glycerol 3-phosphate) by esterifying an acyl-group to the sn-2 position of the glycerol backbone. Next, magnesium-dependent phosphatidate phosphatase catalyzes the conversion of phosphatidic acid into diacylglycerol. Last, the enzyme diacylglycerol O-acyltransferase synthesizes triacylglycerol from diacylglycerol and a fatty acyl-CoA.

## Reactions among these elements
1. Dihydroxyacetone phosphate + NADH => Glycerol 3-phosphate + NAD; enzyme: Glycerol-3-phosphate dehydrogenase [NAD(+)], cytoplasmic (GPD1)
2. Docosanoyl-CoA + Glycerol 3-phosphate => Coenzyme A + LysoPA(22:0/0:0); enzyme: Glycerol-3-phosphate acyltransferase (GNPAT)
3. LysoPA(22:0/0:0) + Isododecanoyl-CoA => Coenzyme A + PA(22:0/i-12:0); enzyme: 1-Acyl-sn-glycerol-3-phosphate acyltransferase (AGPAT1)
4. PA(22:0/i-12:0) + Water => DG(22:0/i-12:0/0:0) + Phosphate; enzyme: Phosphatidate phosphatase
5. DG(22:0/i-12:0/0:0) + Tridecanoyl-CoA => TG(22:0/i-12:0/13:0) + Coenzyme A; enzyme: Diacylglycerol O-acyltransferase

## Proteins
Glycerol-3-phosphate dehydrogenase [NAD(+)], cytoplasmic (GPD1, Q5EA88)

## Metabolites
Coenzyme A; DG(22:0/i-12:0/0:0); Dihydroxyacetone phosphate; Docosanoyl-CoA; Glycerol 3-phosphate; Hydrogen Ion; Isododecanoyl-CoA; LysoPA(22:0/0:0); NAD; NADH; PA(22:0/i-12:0); Phosphate; TG(22:0/i-12:0/13:0); Tridecanoyl-CoA; Water